Organism: Bos taurus
Category: Metabolic

Reactions and transport
1. NADH + Dihydroxyacetone phosphate + Hydrogen Ion => NAD + Glycerol 3-phosphate; catalyst: Glycerol-3-phosphate dehydrogenase [NAD(+)], cytoplasmic (GPD1)
2. Docosanoyl-CoA + Glycerol 3-phosphate => Coenzyme A + LPA(22:0/0:0); catalyst: Dihydroxyacetone phosphate acyltransferase (GNPAT)
3. Transport: LPA(22:0/0:0) [Mitochondrial Outer Membrane] => LPA(22:0/0:0) [Endoplasmic Reticulum Membrane]
4. Anteisoheneicosanoyl-CoA + LPA(22:0/0:0) => Coenzyme A + PA(22:0/a-21:0); catalyst: 1-acyl-sn-glycerol-3-phosphate acyltransferase alpha (AGPAT1)
5. Water + PA(22:0/a-21:0) => DG(22:0/a-21:0/0:0) + Phosphate; catalyst: Lipin 1 (LPIN1)
6. DG(22:0/a-21:0/0:0) + Isotetradecanoyl-CoA => Coenzyme A + TG(22:0/a-21:0/i-14:0); catalyst: Diacylglycerol O-acyltransferase 1 (DGAT1)

Linked pathways
Glycolysis via Dihydroxyacetone phosphate

Proteins
Glycerol-3-phosphate dehydrogenase [NAD(+)], cytoplasmic (GPD1, Q5EA88); Dihydroxyacetone phosphate acyltransferase (GNPAT, A4IF87); Lipin 1 (LPIN1, E1BPE8); Diacylglycerol O-acyltransferase 1 (DGAT1, Q8MK44); 1-acyl-sn-glycerol-3-phosphate acyltransferase alpha (AGPAT1, Q95JH2)

Metabolites
Anteisoheneicosanoyl-CoA; Coenzyme A; DG(22:0/a-21:0/0:0); Dihydroxyacetone phosphate; Docosanoyl-CoA; Glycerol 3-phosphate; Hydrogen Ion; Isotetradecanoyl-CoA; LPA(22:0/0:0); NAD; NADH; PA(22:0/a-21:0); Phosphate; TG(22:0/a-21:0/i-14:0); Water

Description
A triglyceride (TG, triacylglycerol, TAG, or triacylglyceride) is an ester derived from glycerol and three fatty acids. Triglycerides are the main constituents of body fat in humans and other animals, as well as vegetable fat. They are also present in the blood to enable the bidirectional transference of adipose fat and blood glucose from the liver, and are a major component of human skin oils (Wikipedia). De novo biosynthesis of triglycerides is also known as the phosphatidic acid pathway, and it is mainly associated with the liver and adipose tissue. All membrane-localized enzymes are coloured dark green in the image. First, dihydroxyacetone phosphate (or glycerone phosphate) from glycolysis is used by the cytosolic enzyme glycerol-3-phosphate dehydrogenase [NAD(+)] to synthesize sn-glycerol 3-phosphate. Second, the mitochondrial outer membrane enzyme glycerol-3-phosphate acyltransferase esterifies an acyl-group to the sn-1 position of sn-glycerol 3-phosphate to form 1-acyl-sn-glycerol 3-phosphate (lysophosphatidic acid or LPA). The next three steps are localized to the endoplasmic reticulum membrane. The enzyme 1-acyl-sn-glycerol-3-phosphate acyltransferase converts LPA into phosphatidic acid (1,2-diacyl-sn-glycerol 3-phosphate) by esterifying an acyl-group to the sn-2 position of the glycerol backbone. Next, magnesium-dependent phosphatidate phosphatase catalyzes the conversion of phosphatidic acid into diacylglycerol. Last, the enzyme diacylglycerol O-acyltransferase synthesizes triacylglycerol from diacylglycerol and a fatty acyl-CoA.

Pathway: De Novo Triacylglycerol Biosynthesis TG(22:0/a-21:0/i-14:0) (SMP0109965, PW111008)